One subsystem of Skeletal Muscle ['T3(81374)'] (ACabbia/tissueModels-distance), a genome-scale metabolic model of an organism or community that the file does not name: 9 reactions and 10 genes.
The model file names no subsystems; reactions are grouped by the subsystem or pathway that their identifiers have in BiGG, VMH, KEGG or MetaCyc, so a group may be only a fragment of its pathway.

1. phosphoribosylaminoimidazolecarboxamide formyltransferase, EC 2.1.2.3
   10-formyltetrahydrofolate(2-) + 5-amino-1-(5-phospho-D-ribosyl)imidazole-4-carboxamide(2-) <-> 5-formamido-1-(5-phospho-D-ribosyl)imidazole-4-carboxamide(2-) + (6S)-5,6,7,8-tetrahydrofolate(2-)  (cytoplasm)
   Genes: HGNC:794

2. IMP cyclohydrolase, EC 2.1.2.3, 3.5.4.10
   H2O + IMP(2-) <-> 5-formamido-1-(5-phospho-D-ribosyl)imidazole-4-carboxamide(2-)  (cytoplasm)
   Genes: HGNC:794

3. phosphoribosylglycinamide formyltransferase, EC 2.1.2.2
   10-formyltetrahydrofolate(2-) + N(1)-(5-phospho-D-ribosyl)glycinamide(1-) <-> N(2)-formyl-N(1)-(5-phospho-D-ribosyl)glycinamide(2-) + H+ + (6S)-5,6,7,8-tetrahydrofolate(2-)  (cytoplasm)
   Genes: HGNC:4163

4. phosphoribosylformylglycinamidine synthase, EC 6.3.5.3
   ATP(4-) + N(2)-formyl-N(1)-(5-phospho-D-ribosyl)glycinamide(2-) + L-glutamine + H2O -> ADP(3-) + 2-formamido-N(1)-(5-O-phosphonato-D-ribosyl)acetamidine + L-glutamate(1-) + H+ + phosphate  (cytoplasm)
   Genes: HGNC:8863

5. phosphoribosylglycinamide synthase, EC 6.3.4.13
   ATP(4-) + glycine + 5-phospho-beta-D-ribosylaminium(1-) <-> ADP(3-) + N(1)-(5-phospho-D-ribosyl)glycinamide(1-) + H+ + phosphate  (cytoplasm)
   Genes: HGNC:4163

6. glutamine phosphoribosyldiphosphate amidotransferase, EC 2.4.2.14
   L-glutamine + H2O + 5-O-phosphonato-alpha-D-ribofuranosyl diphosphate(5-) -> L-glutamate(1-) + diphosphate(3-) + 5-phospho-beta-D-ribosylaminium(1-)  (cytoplasm)
   Genes: HGNC:9238

7. GMP reductase, EC 1.7.1.7
   GMP(2-) + 2 H+ + NADPH(4-) -> IMP(2-) + NADP(3-) + ammonium  (cytoplasm)
   Genes: HGNC:4376 or HGNC:4377 or HGNC:4377 or HGNC:4377

8. adenylosuccinate synthase, EC 6.3.4.4
   L-aspartate(1-) + GTP(4-) + IMP(2-) -> N(6)-(1,2-dicarboxylatoethyl)-AMP(4-) + GDP(3-) + 2 H+ + phosphate  (cytoplasm)
   Genes: HGNC:20093 or HGNC:292

9. IMP dehydrogenase, EC 1.1.1.205
   H2O + IMP(2-) + NAD(1-) -> H+ + NADH(2-) + 5'-xanthylate(2-)  (cytoplasm)
   Genes: HGNC:6052 or HGNC:6053

Genes: HGNC:20093, HGNC:292, HGNC:794, HGNC:4163, HGNC:9238, HGNC:4376, HGNC:4377, HGNC:6052, HGNC:6053, HGNC:8863

Subsystem: Purine and Pyrimidine Biosynthesis